One subsystem of AGORA2 Enterococcus faecalis B1586, a genome-scale metabolic model of Enterococcus faecalis B1586, version 2.01: 10 reactions and 8 genes.

1. aspartate kinase, irreversible
   L-aspartate + ATP => 4-Phospho-L-aspartate + ADP  (cytosol)
   Genes: 1157345.3.1389.peg

2. aspartate-semialdehyde dehydrogenase, EC 1.2.1.11
   L-Aspartate 4-semialdehyde + Nicotinamide adenine dinucleotide phosphate + hydrogenphosphate <=> 4-Phospho-L-aspartate + proton + Nicotinamide adenine dinucleotide phosphate - reduced  (cytosol)
   Genes: 1157345.3.2176_2.peg

3. glycine cleavage complex, EC 2.1.2.10
   S-Aminomethyldihydrolipoylprotein + 5,6,7,8-Tetrahydrofolate => Dihydrolipolprotein + 5,10-Methylenetetrahydrofolate + Ammonium  (cytosol)
   Genes: S99_RS05410 and unknown gene

4. glycine-cleavage complex, EC 1.8.1.4
   Dihydrolipolprotein + Nicotinamide adenine dinucleotide => proton + Lipoylprotein + Nicotinamide adenine dinucleotide - reduced  (cytosol)
   Genes: (unknown gene and S99_RS05410) or unknown genes and S99_RS05410)

5. Glycine Hydroxymethyltransferase, Reversible, EC 2.1.2.1
   L-serine + 5,6,7,8-Tetrahydrofolate <=> Glycine + Water + 5,10-Methylenetetrahydrofolate  (cytosol)
   Genes: 1157345.3.293.peg

6. homoserine dehydrogenase (NADH), EC 1.1.1.3
   L-homoserine + Nicotinamide adenine dinucleotide <=> L-Aspartate 4-semialdehyde + proton + Nicotinamide adenine dinucleotide - reduced  (cytosol)
   Genes: 1157345.3.202.peg

7. homoserine dehydrogenase (NADPH), EC 1.1.1.3
   L-homoserine + Nicotinamide adenine dinucleotide phosphate <=> L-Aspartate 4-semialdehyde + proton + Nicotinamide adenine dinucleotide phosphate - reduced  (cytosol)
   Genes: 1157345.3.202.peg

8. homoserine kinase, EC 2.7.1.39
   ATP + L-homoserine => ADP + proton + O-phosphonato-L-homoserine(2-)  (cytosol)
   Genes: 1157345.3.200_6.peg

9. Threonine Synthase, EC 4.2.3.1
   Water + O-phosphonato-L-homoserine(2-) => hydrogenphosphate + L-threonine  (cytosol)
   Genes: 1157345.3.201.peg

10. serine-pyruvate aminotransferase, EC 2.6.1.51
   Pyruvate + L-serine <=> L-alanine + 3-hydroxypyruvate  (cytosol)
   Genes: S99_RS07900 and S99_RS07900

Subsystem: Glycine, serine, alanine, and threonine metabolism